One subsystem of AGORA2 Bifidobacterium pseudocatenulatum IPLA36007, a genome-scale metabolic model of Bifidobacterium pseudocatenulatum IPLA36007, version 2.01: 7 reactions and 1 gene.

reaction | equation | compartment | EC | gene rule | PMID
Ferrochelatase, Cytosol | Fe2+ + Protoporphyrin => 2 H+ + Protoheme | cytosol | - | - | -
glutamate-1-semialdehyde aminotransferase | L-Glutamate 1-semialdehyde <=> 5-Amino-4-oxopentanoate | cytosol | 5.4.3.8 | - | -
Porphobilinogen Synthase | 2 5-Amino-4-oxopentanoate => 2 H2O + H+ + Porphobilinogen | cytosol | 4.2.1.24 | - | -
Hydroxymethylbilane Synthase | H2O + 4 Porphobilinogen => Hydroxymethylbilane + 4 Ammonium | cytosol | 2.5.1.61, 4.3.1.8 | - | -
Uroporphyrinogen-Iii Synthase | Hydroxymethylbilane => H2O + Uroporphyrinogen III | cytosol | 4.2.1.75 | - | -
Uroporphyrinogen Decarboxylase (Uroporphyrinogen Iii) | 4 H+ + Uroporphyrinogen III => 4 CO2 + Coproporphyrinogen III | cytosol | 4.1.1.37 | - | -
Coproporphyrinogen Oxidase (O2 Required) | Coproporphyrinogen III + 2 H+ + O2 => 2 CO2 + 2 H2O + Protoporphyrinogen IX | cytosol | 1.3.3.3 | AW18_RS05665 | -

Subsystem: Heme synthesis